Path2Models BMID000000141936: Tryptophan metabolism
Organism: Propionibacterium acnes TypeIA2 P.acn33
8 reactions and 7 genes.
The model assigns no subsystems; reactions are grouped by the KEGG pathway of their KEGG reaction, so a group may be only a fragment of its pathway. Arrows are two-way because the pipeline did not curate directions.

reaction | equation | compartment | EC | gene rule | PMID
(S)-3-Hydroxybutanoyl-CoA hydro-lyase | H2O + crotonoyl-CoA(4-) ⇌ (S)-3-hydroxybutanoyl-CoA(4-) | intracellular | 4.2.1.-, 4.2.1.116, 4.2.1.17, 4.2.1.55 | TIA2EST2_09225 or MetaCyc_GJX4_1839_MONOMER | -
R02670 | 2 H(+) + 2 hydrogen peroxide + 2 superoxide + Cinnavalininate ⇌ 2 3-hydroxyanthranilate + 4 dioxygen | intracellular | 1.11.1.21, 1.11.1.6 | TIA2EST2_00475 | -
5-Hydroxykynurenamine:oxygen oxidoreductase(deaminating)(flavin-containing) | H2O + 5-hydroxykynurenamine + dioxygen ⇌ NH4(+) + H2O + hydrogen peroxide + quinoline-4,6-diol | intracellular | 1.4.3.4 | TIA2EST2_01215 | -
L-tryptophan indole-lyase (deaminating; pyruvate-forming) | H2O + L-tryptophan zwitterion ⇌ NH4(+) + pyruvate + indole | intracellular | 4.1.99.1 | TIA2EST2_05225 or MetaCyc_GJX4_1033_MONOMER | -
3-Hydroxykynurenamine:oxygen oxidoreductase(deaminating)(flavin-containing) | dioxygen + 3-Hydroxykynurenamine ⇌ NH4(+) + hydrogen peroxide + quinoline-4,8-diol | intracellular | 1.4.3.4 | TIA2EST2_01215 | -
5-Hydroxytryptamine:oxygen oxidoreductase(deaminating)(flavin-containing) | H(+) + H2O + serotonin + dioxygen ⇌ H(+) + (5-hydroxyindol-3-yl)acetaldehyde + NH4(+) + hydrogen peroxide | intracellular | 1.4.3.21, 1.4.3.22, 1.4.3.4 | TIA2EST2_01215 | -
Tryptamine:oxygen oxidoreductase(deaminating) | H(+) + H2O + dioxygen + tryptaminium ⇌ H(+) + NH4(+) + hydrogen peroxide + indole-3-acetaldehyde | intracellular | 1.4.3.21, 1.4.3.22, 1.4.3.4 | TIA2EST2_01215 | -
2-oxoadipate dehydrogenase complex | CoA + 2-oxoadipate(2-) + NAD(+) ⇌ NADH(2-) + CO(2) + glutaryl-CoA(5-) | intracellular | 1.2.1.52, 1.2.4.2, 1.8.1.4, 2.3.1.61 | TIA2EST2_06180 | -

Genes: TIA2EST2_09225, MetaCyc_GJX4_1839_MONOMER, TIA2EST2_00475, TIA2EST2_01215, TIA2EST2_06180, TIA2EST2_05225, MetaCyc_GJX4_1033_MONOMER